benzoyl-CoA degradation I (aerobic) in an organism or community that the file does not name
Subsystem of GCA_003086385 (mjrimon/Sulfolobus-panGEM), a genome-scale metabolic model of an organism or community that the file does not name. It holds 41 reactions and 2 genes.
The model file names no subsystems; reactions are grouped by the subsystem or pathway that their identifiers have in BiGG, VMH, KEGG or MetaCyc, so a group may be only a fragment of its pathway.

1. (S)-3-Hydroxybutanoyl-CoA:NAD+ oxidoreductase (rxn01451_c0), EC 1.1.1.35
   NAD + (S)-3-Hydroxybutyryl-CoA <-> H+ + NADH + Acetoacetyl-CoA  (cytosol)
   Genes: gp_WP_011278437_1
   KEGG R01975; MetaNetX MNXR100541

2. 3-Hydroxypropionyl-CoA hydro-lyase (rxn02181_c0), EC 4.2.1.116
   3-Hydroxypropanoyl-CoA <-> H2O + Acrylyl-CoA  (cytosol)
   Genes: gp_WP_011278446_1 and gp_WP_011278437_1
   KEGG R03045; MetaNetX MNXR100691

3. 3-Hydroxyisopentyl-CoA hydro-lyase (rxn02888_c0), EC 4.2.1.17
   3-Hydroxyisovaleryl-CoA <-> H+ + H2O + Dimethylacryloyl-CoA  (cytosol)
   Genes: gp_WP_011278446_1 and gp_WP_011278437_1
   KEGG R04137; MetaNetX MNXR97882

4. (S)-3-Hydroxydodecanoyl-CoA hydro-lyase (rxn02911_c0), EC 4.2.1.74
   (S)-3-Hydroxydodecanoyl-CoA <-> H2O + (2E)-Dodecenoyl-CoA  (cytosol)
   Genes: gp_WP_011278446_1 and gp_WP_011278437_1
   KEGG R04170; MetaNetX MNXR97890

5. (2S,3S)-3-Hydroxy-2-methylbutanoyl-CoA hydro-liase (rxn02934_c0), EC 4.2.1.17
   2-methyl-3-hydroxy-butyryl-CoA <-> H2O + Tiglyl-CoA  (cytosol)
   Genes: gp_WP_011278446_1 and gp_WP_011278437_1
   KEGG R04204; MetaNetX MNXR97894

6. Enoyl-CoA-hydratase-1 (rxn13450_c0), EC 4.2.1.17
   H+ + H2O + Tiglyl-CoA <-> 3-Hydroxy-2-methyl-butyryl-CoA  (cytosol)
   Genes: gp_WP_011278446_1 and gp_WP_011278437_1

7. (S)-3-Hydroxyisobutyryl-CoA hydro-lyase (rxn02949_c0), EC 4.2.1.17
   H2O + Methacrylyl-CoA <-> (S)-3-Hydroxyisobutyryl-CoA  (cytosol)
   Genes: gp_WP_011278446_1 and gp_WP_011278437_1
   MetaNetX MNXR97885

8. (S)-3-Hydroxyhexadecanoyl-CoA:NAD+ oxidoreductase (rxn03239_c0), EC 1.1.1.35
   NAD + (S)-3-Hydroxyhexadecanoyl-CoA <-> H+ + NADH + 3-Oxopalmitoyl-CoA  (cytosol)
   Genes: gp_WP_011278437_1
   KEGG R04737; MetaNetX MNXR100548

9. (S)-3-Hydroxyhexadecanoyl-CoA hydro-lyase (rxn03240_c0), EC 4.2.1.74
   (S)-3-Hydroxyhexadecanoyl-CoA <-> H2O + (2E)-Hexadecenoyl-CoA  (cytosol)
   Genes: gp_WP_011278446_1 and gp_WP_011278437_1
   KEGG R04738; MetaNetX MNXR97892

10. (S)-3-Hydroxydodecanoyl-CoA:NAD+ oxidoreductase (rxn03242_c0), EC 1.1.1.35
   NAD + (S)-3-Hydroxydodecanoyl-CoA <-> H+ + NADH + 3-Oxododecanoyl-CoA  (cytosol)
   Genes: gp_WP_011278437_1
   KEGG R04741; MetaNetX MNXR100546

11. (S)-Hydroxydecanoyl-CoA:NAD+ oxidoreductase (rxn03244_c0), EC 1.1.1.35
   NAD + (S)-Hydroxydecanoyl-CoA <-> H+ + NADH + 3-Oxodecanoyl-CoA  (cytosol)
   Genes: gp_WP_011278437_1
   KEGG R04743; MetaNetX MNXR100545

12. (S)-Hydroxydecanoyl-CoA hydro-lyase (rxn03245_c0), EC 4.2.1.74
   (S)-Hydroxydecanoyl-CoA <-> H2O + (2E)-Decenoyl-CoA  (cytosol)
   Genes: gp_WP_011278446_1 and gp_WP_011278437_1
   KEGG R04744; MetaNetX MNXR97889

13. (S)-Hydroxyoctanoyl-CoA:NAD+ oxidoreductase (rxn03246_c0), EC 1.1.1.35
   NAD + (S)-Hydroxyoctanoyl-CoA <-> H+ + NADH + 3-Oxooctanoyl-CoA  (cytosol)
   Genes: gp_WP_011278437_1
   KEGG R04745; MetaNetX MNXR100544

14. (S)-Hydroxyoctanoyl-CoA hydro-lyase (rxn03247_c0), EC 4.2.1.74
   (S)-Hydroxyoctanoyl-CoA <-> H2O + (2E)-Octenoyl-CoA  (cytosol)
   Genes: gp_WP_011278446_1 and gp_WP_011278437_1
   KEGG R04746; MetaNetX MNXR97888

15. (S)-Hydroxyhexanoyl-CoA:NAD+ oxidoreductase (rxn03249_c0), EC 1.1.1.35
   NAD + (S)-Hydroxyhexanoyl-CoA <-> H+ + NADH + 3-Oxohexanoyl-CoA  (cytosol)
   Genes: gp_WP_011278437_1
   KEGG R04748; MetaNetX MNXR100543

16. (S)-Hydroxyhexanoyl-CoA hydro-lyase (rxn03250_c0), EC 4.2.1.74
   (S)-Hydroxyhexanoyl-CoA <-> H2O + (2E)-Hexenoyl-CoA  (cytosol)
   Genes: gp_WP_011278446_1 and gp_WP_011278437_1
   KEGG R04749; MetaNetX MNXR97886

17. 3alpha,7alpha,24-trihydroxy-5beta-cholestanoyl-CoA:NAD+ oxidoreductase (rxn03287_c0), EC 1.1.1.35
   NAD + 3alpha,7alpha,24-Trihydroxy-5beta-cholestanoyl-CoA <-> H+ + NADH + 3alpha,7alpha-Dihydroxy-5beta-24-oxocholestanoyl-CoA  (cytosol)
   Genes: gp_WP_011278437_1
   KEGG R04810; MetaNetX MNXR109134

18. 3alpha,7alpha,12alpha,24-tetrahydroxy-5beta-cholestanoyl-CoA:NAD+ oxidoreductase (rxn03289_c0), EC 1.1.1.35
   NAD + 3alpha,7alpha,12alpha,24-Tetrahydroxy-5beta-cholestanoyl-CoA <-> H+ + NADH + 3alpha,7alpha,12alpha-Trihydroxy-5beta-24-oxocholestanoyl-CoA  (cytosol)
   Genes: gp_WP_011278437_1
   KEGG R04812; MetaNetX MNXR109136

19. 3alpha,7alpha,12alpha,24-tetrahydroxy-5beta-cholestanoyl-CoA:NAD+ oxidoreductase (rxn15495_c0), EC 1.1.1.35
   NAD + (24R,25R)-3alpha,7alpha,12alpha,24-Tetrahydroxy-5beta-cholestan-26- oyl-CoA <-> H+ + NADH + 3alpha,7alpha,12alpha-Trihydroxy-5beta-24-oxocholestanoyl-CoA  (cytosol)
   Genes: gp_WP_011278437_1

20. (3S)-3-Hydroxyacyl-CoA:NAD+ oxidoreductase (rxn03860_c0), EC 1.1.1.35
   NAD + (Hydroxymethylphenyl)succinyl-CoA <-> H+ + NADH + Benzoylsuccinyl-CoA  (cytosol)
   Genes: gp_WP_011278437_1
   KEGG R05575; MetaNetX MNXR109693

21. cis-2-Methyl-5-isopropylhexa-2,5-dienoyl-CoA hydro-lyase (rxn04274_c0), EC 4.2.1.17
   H2O + cis-2-Methyl-5-isopropylhexa-2,5-dienoyl-CoA <-> 3-Hydroxy-2,6-dimethyl-5-methylene-heptanoyl-CoA  (cytosol)
   Genes: gp_WP_011278446_1 and gp_WP_011278437_1
   KEGG R06411; MetaNetX MNXR110228

22. trans-2-Methyl-5-isopropylhexa-2,5-dienoyl-CoA hydro-lyase (rxn04275_c0), EC 4.2.1.17
   H2O + trans-2-Methyl-5-isopropylhexa-2,5-dienoyl-CoA <-> 3-Hydroxy-2,6-dimethyl-5-methylene-heptanoyl-CoA  (cytosol)
   Genes: gp_WP_011278446_1 and gp_WP_011278437_1
   KEGG R06412; MetaNetX MNXR110229

23. (S)-3-hydroxyacyl-CoA:NAD+ oxidoreductase (rxn04750_c0), EC 1.1.1.35
   H+ + NADH + 3-Oxoadipyl-CoA -> NAD + (3S)-3-Hydroxyadipyl-CoA  (cytosol)
   Genes: gp_WP_011278437_1
   KEGG R06941; MetaNetX MNXR100555

24. (3S)-3-hydroxyacyl-CoA hydro-lyase (rxn04751_c0), EC 4.2.1.17
   H2O + 5-Carboxy-2-pentenoyl-CoA <-> H+ + (3S)-3-Hydroxyadipyl-CoA  (cytosol)
   Genes: gp_WP_011278446_1 and gp_WP_011278437_1
   MetaNetX MNXR110666

25. (3S)-3-Hydroxyacyl-CoA:NAD+ oxidoreductase (rxn06037_c0), EC 1.1.1.35
   NAD + (S)-3-Hydroxyacyl-CoA <-> H+ + NADH + 3-Oxoacyl-CoA  (cytosol)
   Genes: gp_WP_011278437_1
   KEGG R01778; MetaNetX MNXR100551

26. (3S)-3-Hydroxyacyl-CoA hydro-lyase (rxn06216_c0), EC 4.2.1.74
   (S)-3-Hydroxyacyl-CoA <-> H2O + trans-2-Enoyl-CoA  (cytosol)
   Genes: gp_WP_011278446_1 and gp_WP_011278437_1
   KEGG R02685; MetaNetX MNXR107667

27. (3R)-3-Hydroxyacyl-CoA hydro-lyase (rxn06347_c0), EC 4.2.1.17
   (R)-3-Hydroxyacyl-CoA <-> H2O + cis-2,3-Dehydroacyl-CoA  (cytosol)
   Genes: gp_WP_011278446_1 and gp_WP_011278437_1
   KEGG R03224; MetaNetX MNXR108030

28. (S)-3-Hydroxytetradecanoyl-CoA:NAD+ oxidoreductase (rxn06777_c0), EC 1.1.1.35
   H+ + NADH + 3-Oxotetradecanoyl-CoA -> NAD + (S)-3-Hydroxytetradecanoyl-CoA  (cytosol)
   Genes: gp_WP_011278437_1
   KEGG R04739; MetaNetX MNXR100547

29. (S)-3-Hydroxytetradecanoyl-CoA hydro-lyase (rxn03241_c0), EC 4.2.1.74
   (S)-3-Hydroxytetradecanoyl-CoA <-> H2O + (2E)-Tetradecenoyl-CoA  (cytosol)
   Genes: gp_WP_011278446_1 and gp_WP_011278437_1
   KEGG R04740; MetaNetX MNXR97891

30. rxn07679 (rxn07679_c0), EC 4.2.1.74
   3-Hydroxy-OPC8-CoA <-> H2O + trans-2-Enoyl-OPC8-CoA  (cytosol)
   Genes: gp_WP_011278446_1 and gp_WP_011278437_1
   KEGG R07889; MetaNetX MNXR111472

31. rxn07680 (rxn07680_c0), EC 1.1.1.35
   NAD + 3-Hydroxy-OPC8-CoA <-> H+ + NADH + 3-Oxo-OPC8-CoA  (cytosol)
   Genes: gp_WP_011278437_1
   KEGG R07890; MetaNetX MNXR111473

32. rxn07683 (rxn07683_c0), EC 4.2.1.74
   3-Hydroxy-OPC6-CoA <-> H2O + trans-2-Enoyl-OPC6-CoA  (cytosol)
   Genes: gp_WP_011278446_1 and gp_WP_011278437_1
   KEGG R07893; MetaNetX MNXR111476

33. rxn07684 (rxn07684_c0), EC 1.1.1.35
   NAD + 3-Hydroxy-OPC6-CoA <-> H+ + NADH + 3-Oxo-OPC6-CoA  (cytosol)
   Genes: gp_WP_011278437_1
   KEGG R07894; MetaNetX MNXR111477

34. rxn07687 (rxn07687_c0), EC 4.2.1.74
   3-Hydroxy-OPC4-CoA <-> H2O + trans-2-Enoyl-OPC4-CoA  (cytosol)
   Genes: gp_WP_011278446_1 and gp_WP_011278437_1
   KEGG R07897; MetaNetX MNXR111480

35. rxn07688 (rxn07688_c0), EC 1.1.1.35
   NAD + 3-Hydroxy-OPC4-CoA <-> H+ + NADH + 3-Oxo-OPC4-CoA  (cytosol)
   Genes: gp_WP_011278437_1
   KEGG R07898; MetaNetX MNXR111481

36. 3-hydroxy-5-methylhex-4-enoyl-CoA hydro-lyase (rxn07882_c0), EC 4.2.1.17
   H2O + (2E)-5-Methylhexa-2,4-dienoyl-CoA <-> 3-Hydroxy-5-methylhex-4-enoyl-CoA  (cytosol)
   Genes: gp_WP_011278446_1 and gp_WP_011278437_1
   KEGG R08093; MetaNetX MNXR111672

37. 3-hydroxy-5-methylhex-4-enoyl-CoA:NAD+ oxidoreductase (rxn07883_c0), EC 1.1.1.35
   NAD + 3-Hydroxy-5-methylhex-4-enoyl-CoA <-> H+ + NADH + 5-Methyl-3-oxo-4-hexenoyl-CoA  (cytosol)
   Genes: gp_WP_011278437_1
   KEGG R08094; MetaNetX MNXR111673

38. 3-hydroxyacyl-CoA dehydratase (3-hydroxyoctadecanoyl-CoA) (rxn08413_c0), EC 4.2.1.17
   (S)-3-Hydroxyoctadecanoyl-CoA <-> H2O + (2E)-Octadecenoyl-CoA  (cytosol)
   Genes: gp_WP_011278446_1 and gp_WP_011278437_1

39. 3-hydroxyacyl-CoA dehydrogenase (3-oxooctadecanoyl-CoA) (rxn08700_c0), EC 1.1.1.35
   NAD + (S)-3-Hydroxyoctadecanoyl-CoA -> H+ + NADH + 3-Oxostearoyl-CoA  (cytosol)
   Genes: gp_WP_011278437_1

40. Enoyl-CoA hydratase (rxn11152_c0), EC 4.2.1.17
   H+ + H2O + Methacrylyl-CoA <-> 3-Hydroxyisobutyryl-CoA  (cytosol)
   Genes: gp_WP_011278446_1 and gp_WP_011278437_1

41. 3-Hydroxy-2-methylpropanoate:NAD+ oxidoreductase (rxn15510_c0), EC 1.1.1.35
   NAD + (2R)-3-hydroxy-2-methylpropanoate <-> H+ + NADH + (2S)-2-methyl-3-oxopropanoate  (cytosol)
   Genes: gp_WP_011278437_1

Genes: gp_WP_011278437_1, gp_WP_011278446_1